iJO1366_updated_v1 (auz107/DS_Lab): Unassigned
Organism: Escherichia coli str. K-12 substr. MG1655
27 reactions and 34 genes.

- trans-Aconitate ⇌ cis-Aconitate in the cytoplasm. aconitate isomerase (spontaneous) (EC 5.3.3.7), spontaneous (no gene).
- trans-Aconitate + S-Adenosyl-L-methionine → E-3-carboxy-2-pentenedioate 6-methyl ester + S-Adenosyl-L-homocysteine in the cytoplasm. Trans-aconitate methyltransferase (EC 2.1.1.144), encoded by tam.
- applipoprotein + phosphatidylethanolamine (dihexadecanoyl, n-C16:0) → 2-Acyl-sn-glycero-3-phosphoethanolamine (n-C16:0) + lipoprotein in the periplasm. apolipoprotein N-acyltransferase (phosphatidylethanolamine, periplasm), encoded by lnt and lpp.
- applipoprotein + Phosphatidylglycerol (dihexadecanoyl, n-C16:0) → 2-Acyl-sn-glycero-3-phosphoglycerol (n-C16:0) + lipoprotein in the periplasm. apolipoprotein N-acyltransferase (phosphatidylglycerol, periplasm), encoded by lnt and lpp.
- ATP + H2O → ADP + H+ + Phosphate in the cytoplasm. ATP maintenance requirement (EC 3.6.1.15, 3.6.1.3, 3.6.1.5), no gene assigned.
- 2 Hydrogen peroxide → 2 H2O + O2 in the cytoplasm. catalase (EC 1.11.1.6), encoded by katE or katG. Closed in the default model.
- ATP + CO2 + Ammonium ⇌ ADP + Carbamoyl phosphate + 2 H+ in the cytoplasm. Carbamate kinase (EC 2.7.2.2), encoded by ybcF or yahI or yqeA.
- Choline + NAD+ → Betaine aldehyde + H+ + NADH in the cytoplasm. choline dehydrogenase (EC 1.1.99.1), encoded by betA.
- Betaine aldehyde + H2O + NAD+ → Glycine betaine + 2 H+ + NADH in the cytoplasm. betaine-aldehyde dehydrogenase (EC 1.2.1.8), encoded by betB.
- Betaine aldehyde + H2O + NADP+ → Glycine betaine + 2 H+ + NADPH in the cytoplasm. betaine-aldehyde dehydrogenase (EC 1.2.1.8), encoded by betB.
- Hydrogen cyanide + Thiosulfate → H+ + Sulfite + Thiocyanate in the cytoplasm. Cyanide sulfurtransferase (EC 2.8.1.1), encoded by glpE.
- Ubiquinone-8 [cytoplasm] + periplasmic protein disulfide isomerase I (reduced) [periplasm] → Ubiquinol-8 [cytoplasm] + periplasmic protein disulfide isomerase I (oxidized) [periplasm]. DsbA protein reoxidation reaction (aerobic), encoded by dsbA and dsbB.
- Menaquinone 8 [cytoplasm] + periplasmic protein disulfide isomerase I (reduced) [periplasm] → Menaquinol 8 [cytoplasm] + periplasmic protein disulfide isomerase I (oxidized) [periplasm]. DsbA protein reoxidation reaction (anaerobic), encoded by dsbA and dsbB.
- protein disulfide isomerase II (oxidized) + 2 Reduced glutathione → protein disulfide isomerase II (reduced) + Oxidized glutathione in the periplasm. DsbC:glutathione thiotransferase, encoded by dsbC.
- fused thiol:disulfide interchange protein (oxidized) + Reduced thioredoxin → fused thiol:disulfide interchange protein (reduced) + Oxidized thioredoxin in the cytoplasm. DsbD reductase, encoded by (dsbD and trxC) or (dsbD and trxA).
- periplasmic disulfide isomerase/thiol-disulphide oxidase (oxidized) + 2 Reduced glutathione → periplasmic disulfide isomerase/thiol-disulphide oxidase (reduced) + Oxidized glutathione in the periplasm. DsbG:glutathione thiotransferase, encoded by dsbG.
- 2 flavodoxin semi oxidized + NADPH → 2 Flavodoxin reduced + H+ + NADP+ in the cytoplasm. flavodoxin reductase (NADPH), encoded by (fldA and fpr) or (fldB and fpr).
- glutaredoxin (oxidized) + 2 Reduced glutathione → glutaredoxin (reduced) + Oxidized glutathione in the cytoplasm. glutaredoxin reductase (EC 1.8.4.2), encoded by grxB or grxC or grxD or grxA.
- 2 Reduced glutathione + Hydrogen peroxide → Oxidized glutathione + 2 H2O in the cytoplasm. glutathione peridoxase (EC 1.11.1.9), encoded by btuE.
- CO2 + H2O ⇌ H+ + Bicarbonate in the cytoplasm. HCO3 equilibration reaction (EC 4.2.1.1), encoded by can or cynT.
- Oxalureate + Phosphate → Carbamoyl phosphate + Oxamate in the cytoplasm. oxamate transcarbamoylase (EC 2.1.3.5), no gene assigned.
- H2O + Phosphonate → H2 + Phosphate in the periplasm. Phosphonate hydrogenase (periplasm), encoded by phoA.
- ATP + H2O + Selenide → AMP + Phosphate + Selenophosphate in the cytoplasm. Selenophosphate synthase (EC 2.7.9.3), encoded by selD.
- 2 H+ + 2 Superoxide anion → Hydrogen peroxide + O2 in the cytoplasm. superoxide dismutase (EC 1.15.1.1), encoded by sodA or sodB. Closed in the default model.
- 2 H+ + 2 Superoxide anion → Hydrogen peroxide + O2 in the periplasm. superoxide dismutase (EC 1.15.1.1), encoded by sodC. Closed in the default model.
- Hydrogen peroxide + Reduced thioredoxin → 2 H2O + Oxidized thioredoxin in the cytoplasm. hydrogen peroxide reductase (thioredoxin) (EC 1.11.1.15, 1.11.1.16), encoded by (bcp and trxA) or (bcp and trxC) or btuE.
- 2 H2O + O2 + Urate → Allantoin + CO2 + Hydrogen peroxide in the cytoplasm. uricase (EC 1.7.3.3), no gene assigned.